Lactobacillus plantarum strain TMW 1.708 (Tjmoutinho/Lactobacillus): genome-scale metabolic model of Lactiplantibacillus plantarum
File 1590.471.xml in the GitHub repository Tjmoutinho/Lactobacillus.

The model has 1104 reactions, 1142 metabolites and 659 genes. Metabolites by compartment: cytosol 1042, extracellular 100.
The model file names no subsystems; reactions are grouped by the subsystem or pathway that their identifiers have in BiGG, VMH, KEGG or MetaCyc, so a group may be only a fragment of its pathway.

Subsystems (reactions, genes):
- Reactions with no subsystem: 281, 247
- Transport: 107, 114
- Exchange and demand reactions: 101, 0
- Purine metabolism: 46, 40
- Pyrimidine metabolism: 42, 39
- Glycolysis / Gluconeogenesis: 22, 44
- Arginine and proline metabolism: 21, 19
- Glycine, serine and threonine metabolism: 21, 31
- Cysteine and methionine metabolism: 18, 20
- Fatty acid biosynthesis: 18, 5
- Porphyrin and chlorophyll metabolism: 17, 4
- Phenylalanine, tyrosine and tryptophan biosynthesis: 16, 14
- Galactose metabolism: 15, 19
- Histidine metabolism: 15, 16
- Alanine, aspartate and glutamate metabolism: 14, 20
- Amino sugar and nucleotide sugar metabolism: 14, 15
- Pentose phosphate pathway: 14, 22
- Pentose and glucuronate interconversions: 11, 16
- Pantothenate and CoA biosynthesis: 11, 7
- One carbon pool by folate: 11, 7
- Folate biosynthesis: 10, 8
- Glycerophospholipid metabolism: 10, 11
- Terpenoid backbone biosynthesis: 9, 12
- Pyruvate metabolism: 9, 18
- Starch and sucrose metabolism: 8, 14
- Propanoate metabolism: 8, 14
- Riboflavin metabolism: 8, 6
- Thiamine metabolism: 8, 7
- Glyoxylate and dicarboxylate metabolism: 8, 8
- Nicotinate and nicotinamide metabolism: 8, 9
- Peptidoglycan biosynthesis: 7, 5
- Lysine biosynthesis: 7, 4
- Vitamin B6 metabolism: 7, 4
- Fructose and mannose metabolism: 7, 8
- Naphthalene degradation: 7, 6
- Ubiquinone and other terpenoid-quinone biosynthesis: 7, 8
- Primary bile acid biosynthesis: 6, 5
- Anthocyanin biosynthesis: 6, 1
- Glutathione metabolism: 5, 5
- Sphingolipid metabolism: 4, 3
- beta-Alanine metabolism: 4, 5
- Atrazine degradation: 4, 3
- Retinol metabolism: 4, 6
- Carbon fixation in photosynthetic organisms: 4, 7
- Tryptophan metabolism: 4, 3
- Glycerolipid metabolism: 4, 9
- Methane metabolism: 3, 5
- Phenylalanine metabolism: 3, 4
- Citrate cycle (TCA cycle): 3, 2
- Taurine and hypotaurine metabolism: 3, 6
- Geraniol degradation: 3, 1
- Steroid biosynthesis: 3, 1
- Lysine degradation: 3, 2
- Valine, leucine and isoleucine degradation: 3, 1
- Ascorbate and aldarate metabolism: 3, 2
- superpathway of chorismate metabolism: 3, 2
- Streptomycin biosynthesis: 3, 4
- Drug metabolism - cytochrome P450: 3, 5
- D-Glutamine and D-glutamate metabolism: 3, 3
- Limonene and pinene degradation: 2, 1
- Phosphonate and phosphinate metabolism: 2, 2
- Inositol phosphate metabolism: 2, 1
- Arachidonic acid metabolism: 2, 1
- Ether lipid metabolism: 2, 1
- Polycyclic aromatic hydrocarbon degradation: 2, 1
- Chloroalkane and chloroalkene degradation: 2, 5
- Fatty Acid Degradation: 2, 5
- D-Alanine metabolism: 2, 2
- Carotenoid biosynthesis: 2, 2
- Glycosphingolipid biosynthesis - ganglio series: 2, 2
- Benzoate degradation: 2, 2
- Zeatin biosynthesis: 2, 1
- Drug metabolism - other enzymes: 2, 2
- Tyrosine metabolism: 2, 8
- Biosynthesis of siderophore group nonribosomal peptides: 1, 1
- S-adenosyl-L-methionine cycle I: 1, 1
- superpathway of purines degradation in plants: 1, 1
- homospermidine biosynthesis: 1, 1
- (aminomethyl)phosphonate degradation: 1, 1
- Tropane, piperidine and pyridine alkaloid biosynthesis: 1, 1
- pyruvate fermentation to opines: 1, 1
- L-proline biosynthesis II (from arginine): 1, 3
- poly(ribitol phosphate) wall teichoic acid biosynthesis I (B. subtilis): 1, 1
- fructan biosynthesis: 1, 2
- glycerol degradation I: 1, 5
- citrate lyase activation: 1, 1
- Clavulanic acid biosynthesis: 1, 2
- Aminobenzoate degradation: 1, 1
- Synthesis and degradation of ketone bodies: 1, 1
- Lipoic acid metabolism: 1, 2
- succinoglycan biosynthesis: 1, 2
- Flavone and flavonol biosynthesis: 1, 2
- Butanoate metabolism: 1, 2
- rubber biosynthesis: 1, 1
- Nitrogen metabolism: 1, 1
- sophoraflavanone G biosynthesis: 1, 1
- galactitol degradation: 1, 1
- glycerol degradation V: 1, 4
- heterolactic fermentation: 1, 2
- ATP biosynthesis: 1, 4
- Lipopolysaccharide biosynthesis: 1, 1
- superpathway of methylglyoxal degradation: 1, 2
- aerobic respiration I (cytochrome c): 1, 1
- dibenzothiophene desulfurization: 1, 3
- lactose degradation II: 1, 1
- Cyanoamino acid metabolism: 1, 1
- ophiobolin F biosynthesis: 1, 3
- Metabolism of xenobiotics by cytochrome P450: 1, 5
- L-methionine salvage from L-homocysteine: 1, 1
- L-lysine biosynthesis V: 1, 1
- Sesquiterpenoid and triterpenoid biosynthesis: 1, 1
- superpathway of cytosolic glycolysis (plants), pyruvate dehydrogenase and TCA cycle: 1, 1
- Styrene degradation: 1, 1
- C5-Branched dibasic acid metabolism: 1, 1
- sedoheptulose bisphosphate bypass: 1, 3
- pentose phosphate pathway (oxidative branch) I: 1, 1
- superpathway of pentose and pentitol degradation: 1, 2
- L-isoleucine degradation I: 1, 0
- L-leucine degradation I: 1, 0
- superpathway of ergosterol biosynthesis I: 1, 0
- enterobacterial common antigen biosynthesis: 1, 0

Biomass reaction GramPositiveBiomass auto biomass: 41.2914 ATP + 0.00793966 NAD + 0.00793966 NADP + 0.00793966 CoA + 0.00793966 FAD + 0.00793966 Pyridoxal phosphate + 0.00793966 S-Adenosyl-L-methionine + 0.261005 L-Glutamate + 0.00793966 Heme + 0.00793966 Mn2+ + 0.409331 Glycine + 0.00793966 Zn2+ + 0.267561 L-Alanine + 0.0424026 GTP + 0.323695 L-Lysine + 0.148326 L-Aspartate + 0.00793966 GSH + 0.00793966 Sulfate + 0.193398 L-Arginine + 0.0261242 CTP + 0.261005 L-Glutamine + 0.216753 L-Serine + 0.00793966 TPP + 0.00793966 Cu2+ + 0.113498 L-Methionine + 0.0282247 UTP + 0.00793966 Ca2+ + 0.0544956 L-Tryptophan + 0.176189 L-Phenylalanine + 41.257 H+ + 0.11104 L-Tyrosine + 0.056954 L-Cysteine + 0.00793966 Tetrahydrofolate + 0.00793966 Cl- + 0.34746 L-Leucine + 0.0148994 dATP + 0.00793966 Putrescine + 0.0819482 L-Histidine + 0.161028 L-Proline + 0.148326 L-Asparagine + 0.00793966 Co2+ + 0.307716 L-Valine + 0.186842 L-Threonine + 0.00793966 Calomide + 0.00793966 10-Formyltetrahydrofolate + 0.00793966 K+ + 0.00793966 Riboflavin + 0.0119755 dGTP + 0.00793966 Mg + 0.00793966 Spermidine + 0.270429 L-Isoleucine + 0.00793966 5-Methyltetrahydrofolate + 0.0119755 dCTP + 0.0148994 TTP + 0.00793966 Siroheme + 0.00180606 Bactoprenyl diphosphate + 0.00793966 Fe2+ + 0.00793966 fe3 + 0.00180606 tcam + 0.00793966 ACP + 0.00793966 2-Demethylmenaquinone 8 + 0.00793966 Menaquinone 8 + 0.00858713 phosphatidylethanolamine dioctadecanoyl + 0.00858713 Phosphatidylglycerol dioctadecanoyl + 0.00793966 Ubiquinone-8 + 0.00180606 Peptidoglycan polymer (n subunits) + 0.00180606 glycerol teichoic acid (n=45), linked, unsubstituted + 0.00180606 glycerol teichoic acid (n=45), linked, D-ala substituted + 0.00180606 glycerol teichoic acid (n=45), linked, glucose substituted + 0.00858713 Diisoheptadecanoylphosphatidylethanolamine + 0.00858713 Dianteisoheptadecanoylphosphatidylethanolamine + 0.00858713 Diisoheptadecanoylphosphatidylglycerol + 0.00858713 Dianteisoheptadecanoylphosphatidylglycerol + 0.00180606 Stearoyllipoteichoic acid (n=24), linked, unsubstituted + 0.00180606 Isoheptadecanoyllipoteichoic acid (n=24), linked, unsubstituted + 0.00180606 Anteisoheptadecanoyllipoteichoic acid (n=24), linked, unsubstituted + 0.00180606 Stearoyllipoteichoic acid (n=24), linked, glucose substituted + 0.00180606 Isoheptadecanoyllipoteichoic acid (n=24), linked, glucose substituted + 0.00180606 Anteisoheptadecanoyllipoteichoic acid (n=24), linked, glucose substituted + 0.00180606 Stearoyllipoteichoic acid (n=24), linked, N-acetyl-D-glucosamine + 0.00180606 Isoheptadecanoyllipoteichoic acid (n=24), linked, N-acetyl-D-glucosamine + 0.00180606 Anteisoheptadecanoyllipoteichoic acid (n=24), linked, N-acetyl-D-glucosamine + 0.00180606 Stearoyllipoteichoic acid (n=24), linked, D-alanine substituted + 0.00180606 Isoheptadecanoyllipoteichoic acid (n=24), linked, D-alanine substituted + 0.00180606 Anteisoheptadecanoyllipoteichoic acid (n=24), linked, D-alanine substituted + 0.00858713 Stearoylcardiolipin (B. subtilis) + 0.00858713 Isoheptadecanoylcardiolipin (B. subtilis) + 0.00858713 Anteisoheptadecanoylcardiolipin (B. subtilis) + Protein biosynthesis + DNA replication + RNA transcription => 45.354 H2O + 41.257 ADP + 41.2491 Phosphate + 0.184896 PPi + 0.00793966 Dimethylbenzimidazole + 0.00793966 Cobinamide + Biomass + 0.00793966 apo-ACP + 0.00722423 Peptidoglycan polymer (n-1 subunits)